SRR9220141.asm1 (Gibbons-Lab/2021_microbiome_course_data): Galactose metabolism
Organism: an organism or community that the file does not name
6 reactions and 5 genes.
The model file names no subsystems; reactions are grouped by the subsystem or pathway that their identifiers have in BiGG, VMH, KEGG or MetaCyc, so a group may be only a fragment of its pathway.

1. CT6PT
   CTP + D-Tagatose 6-phosphate => CDP + H+ + D-Tagatose 1,6-biphosphate  (cytosol)
   Genes: k141_34_2

2. Aldose 1-epimerase (galactose), EC 5.1.3.3
   Beta D-Galactose => D-Galactose  (cytosol)
   Genes: k141_42_42

3. Galactose 1 phosphate uridylyltransferase, EC 2.7.7.10, 2.7.7.64
   Alpha-D-Galactose 1-phosphate + H+ + UTP <=> Diphosphate + UDPgalactose  (cytosol)
   Genes: k141_143_5

4. IT6PT
   ITP + D-Tagatose 6-phosphate => H+ + IDP + D-Tagatose 1,6-biphosphate  (cytosol)
   Genes: k141_127_5

5. Raffinose galactohydrolase, EC 3.2.1.22
   H2O + Raffinose => D-Galactose + Sucrose  (cytosol)
   Genes: k141_29_29

6. UT6PT
   D-Tagatose 6-phosphate + UTP => H+ + D-Tagatose 1,6-biphosphate + UDP  (cytosol)
   Genes: k141_34_2